Pathway: beta-Alanine metabolism - Brucella suis bv. 1
KEGG pathway bsf00410
Organism: Brucella suis bv. 1 (Prokaryotes > Bacteria > Alphaproteobacteria > Brucella)
Projected from a reference pathway through KEGG orthologs, so not all of it need apply to this organism.
Class: Metabolism > Metabolism of other amino acids

## Pyrimidine degradation, uracil => beta-alanine, thymine => 3-aminoisobutanoate (module M00046, complete in this genome)
1. Uracil <=> 5,6-Dihydrouracil. 5,6-Dihydrouracil + NAD+ <=> Uracil + NADH + H+ (R00977, EC 1.3.1.1). Catalysed by dihydropyrimidine dehydrogenase (NAD+) subunit PreT: BSS2_I0279; dihydropyrimidine dehydrogenase (NAD+) subunit PreA: BSS2_I0278.
2. 5,6-Dihydrouracil <=> 3-Ureidopropionate. 5,6-Dihydrouracil + H2O <=> 3-Ureidopropionate (R02269, EC 3.5.2.2). Catalysed by dihydropyrimidinase: dhT (BSS2_I0274).
3. 3-Ureidopropionate <=> beta-Alanine. 3-Ureidopropionate + H2O <=> beta-Alanine + CO2 + Ammonia (R00905, EC 3.5.1.6). Catalysed by beta-ureidopropionase / N-carbamoyl-L-amino-acid hydrolase: BSS2_I0275.
4. New starting compound: Thymine => (R)-5,6-Dihydrothymine. (R)-5,6-Dihydrothymine + NAD+ <=> Thymine + NADH + H+ (R11026, EC 1.3.1.1). Catalysed by dihydropyrimidine dehydrogenase (NAD+) subunit PreT: BSS2_I0279; dihydropyrimidine dehydrogenase (NAD+) subunit PreA: BSS2_I0278.
5. (R)-5,6-Dihydrothymine => (R)-3-Ureidoisobutyrate. (R)-5,6-Dihydrothymine + H2O <=> (R)-3-Ureidoisobutyrate (R03055, EC 3.5.2.2). Catalysed by dihydropyrimidinase: dhT.
6. (R)-3-Ureidoisobutyrate => (R)-3-Amino-2-methylpropanoate. (R)-3-Ureidoisobutyrate + H2O <=> (R)-3-Amino-2-methylpropanoate + CO2 + Ammonia (R04666, EC 3.5.1.6). Catalysed by beta-ureidopropionase / N-carbamoyl-L-amino-acid hydrolase: BSS2_I0275.

## Further reactions
- Propanoyl-CoA <=> Propenoyl-CoA. Electron-transferring flavoprotein + Propanoyl-CoA <=> Reduced electron-transferring flavoprotein + Propenoyl-CoA (R04432, EC 1.3.8.1). Catalysed by butyryl-CoA dehydrogenase: BSS2_II0426.
- Propenoyl-CoA <=> 3-Hydroxypropionyl-CoA. 3-Hydroxypropionyl-CoA <=> Propenoyl-CoA + H2O (R03045, EC 4.2.1.17). Catalysed by enoyl-CoA hydratase: BSS2_I2118, BSS2_II0210, BSS2_II1034; 3-hydroxyacyl-CoA dehydrogenase / enoyl-CoA hydratase / 3-hydroxybutyryl-CoA epimerase: fadB (BSS2_II0753).
- 3-Oxopropanoate => Acetyl-CoA. 3-Oxopropanoate + CoA + NAD+ <=> Acetyl-CoA + CO2 + NADH + H+ (R00705, EC 1.2.1.18, 1.2.1.27). Catalysed by malonate-semialdehyde dehydrogenase (acetylating) / methylmalonate-semialdehyde dehydrogenase: mmsA (BSS2_I1773).
- 3-Oxopropanoate => Acetyl-CoA. 3-Oxopropanoate + CoA + NADP+ <=> Acetyl-CoA + CO2 + NADPH + H+ (R00706, EC 1.2.1.18). Catalysed by malonate-semialdehyde dehydrogenase (acetylating) / methylmalonate-semialdehyde dehydrogenase: mmsA.
- 3-Oxopropanoate <=> beta-Alanine. L-Alanine + 3-Oxopropanoate <=> Pyruvate + beta-Alanine (R00907, EC 2.6.1.18). Catalysed by beta-alanine--pyruvate transaminase: BSS2_II0878.
- beta-Alanine => Pantothenate. ATP + (R)-Pantoate + beta-Alanine <=> AMP + Diphosphate + Pantothenate (R02473, EC 6.3.2.1). Catalysed by pantoate--beta-alanine ligase: panC (BSS2_I0325).
- 3-Aminopropanal => beta-Alanine. 3-Aminopropanal + NAD+ + H2O <=> beta-Alanine + NADH + H+ (R00904, EC 1.2.1.3). Catalysed by aldehyde dehydrogenase (NAD+): BSS2_II0641, BSS2_II0962.
- 4-Aminobutyraldehyde => 4-Aminobutanoate. 4-Aminobutyraldehyde + NAD+ + H2O <=> 4-Aminobutanoate + NADH + H+ (R02549, EC 1.2.1.3). Catalysed by aldehyde dehydrogenase (NAD+): BSS2_II0641, BSS2_II0962.

## Modules complete in this genome
- Pyrimidine degradation, uracil => beta-alanine, thymine => 3-aminoisobutanoate (M00046)
